# Purine metabolism - Serratia sp. FS14
KEGG pathway serf00230
Organism: Serratia sp. FS14 (Prokaryotes > Bacteria > Enterobacteria > Serratia)
Genes are placed on KEGG's reference pathway by orthology. The organism may not use every step.
Class: Metabolism > Nucleotide metabolism

De novo purine biosynthesis, PRPP + glutamine => IMP (module M00048, complete in this genome):
1. 5-Phospho-alpha-D-ribose 1-diphosphate + L-Glutamine => 5-Phosphoribosylamine. 5-Phosphoribosylamine + Diphosphate + L-Glutamate <=> L-Glutamine + 5-Phospho-alpha-D-ribose 1-diphosphate + H2O (R01072, EC 2.4.2.14). Catalysed by amidophosphoribosyltransferase: L085_11465.
2. 5-Phosphoribosylamine => 5'-Phosphoribosylglycinamide. ATP + 5-Phosphoribosylamine + Glycine <=> ADP + Orthophosphate + 5'-Phosphoribosylglycinamide (R04144, EC 6.3.4.13). Catalysed by phosphoribosylamine---glycine ligase: L085_05875.
3. 5'-Phosphoribosylglycinamide => 5'-Phosphoribosyl-N-formylglycinamide. 10-Formyltetrahydrofolate + 5'-Phosphoribosylglycinamide <=> Tetrahydrofolate + 5'-Phosphoribosyl-N-formylglycinamide (R04325, EC 2.1.2.2). Catalysed by phosphoribosylglycinamide formyltransferase 1: purN (L085_10475). Alternatively: Formate + ATP + 5'-Phosphoribosylglycinamide <=> ADP + Orthophosphate + 5'-Phosphoribosyl-N-formylglycinamide (R06974, EC 6.3.1.21). Catalysed by phosphoribosylglycinamide formyltransferase 2: purT (L085_14700).
4. 5'-Phosphoribosyl-N-formylglycinamide => 2-(Formamido)-N1-(5'-phosphoribosyl)acetamidine. ATP + 5'-Phosphoribosyl-N-formylglycinamide + L-Glutamine + H2O <=> ADP + Orthophosphate + 2-(Formamido)-N1-(5'-phosphoribosyl)acetamidine + L-Glutamate (R04463, EC 6.3.5.3). Catalysed by phosphoribosylformylglycinamidine synthase: L085_09840.
5. 2-(Formamido)-N1-(5'-phosphoribosyl)acetamidine => Aminoimidazole ribotide. ATP + 2-(Formamido)-N1-(5'-phosphoribosyl)acetamidine <=> ADP + Orthophosphate + Aminoimidazole ribotide (R04208, EC 6.3.3.1). Catalysed by phosphoribosylformylglycinamidine cyclo-ligase: L085_10480.
6. Aminoimidazole ribotide => 5-Carboxyamino-1-(5-phospho-D-ribosyl)imidazole. ATP + Aminoimidazole ribotide + HCO3- <=> ADP + Orthophosphate + 5-Carboxyamino-1-(5-phospho-D-ribosyl)imidazole (R07404, EC 6.3.4.18). Catalysed by 5-(carboxyamino)imidazole ribonucleotide synthase: L085_22900.
7. 5-Carboxyamino-1-(5-phospho-D-ribosyl)imidazole <=> 1-(5-Phospho-D-ribosyl)-5-amino-4-imidazolecarboxylate (R07405, EC 5.4.99.18). Catalysed by 5-(carboxyamino)imidazole ribonucleotide mutase: L085_22895.
8. 1-(5-Phospho-D-ribosyl)-5-amino-4-imidazolecarboxylate <=> 1-(5'-Phosphoribosyl)-5-amino-4-(N-succinocarboxamide)-imidazole. ATP + 1-(5-Phospho-D-ribosyl)-5-amino-4-imidazolecarboxylate + L-Aspartate <=> ADP + Orthophosphate + 1-(5'-Phosphoribosyl)-5-amino-4-(N-succinocarboxamide)-imidazole (R04591, EC 6.3.2.6). Catalysed by phosphoribosylaminoimidazole-succinocarboxamide synthase: L085_10585.
9. 1-(5'-Phosphoribosyl)-5-amino-4-(N-succinocarboxamide)-imidazole <=> 1-(5'-Phosphoribosyl)-5-amino-4-imidazolecarboxamide. 1-(5'-Phosphoribosyl)-5-amino-4-(N-succinocarboxamide)-imidazole <=> Fumarate + 1-(5'-Phosphoribosyl)-5-amino-4-imidazolecarboxamide (R04559, EC 4.3.2.2). Catalysed by adenylosuccinate lyase: L085_18520.
10. 1-(5'-Phosphoribosyl)-5-amino-4-imidazolecarboxamide => 1-(5'-Phosphoribosyl)-5-formamido-4-imidazolecarboxamide. 10-Formyltetrahydrofolate + 1-(5'-Phosphoribosyl)-5-amino-4-imidazolecarboxamide <=> Tetrahydrofolate + 1-(5'-Phosphoribosyl)-5-formamido-4-imidazolecarboxamide (R04560, EC 2.1.2.3). Catalysed by phosphoribosylaminoimidazolecarboxamide formyltransferase / IMP cyclohydrolase: purH (L085_05880).
11. 1-(5'-Phosphoribosyl)-5-formamido-4-imidazolecarboxamide <=> IMP. IMP + H2O <=> 1-(5'-Phosphoribosyl)-5-formamido-4-imidazolecarboxamide (R01127, EC 3.5.4.10). Catalysed by phosphoribosylaminoimidazolecarboxamide formyltransferase / IMP cyclohydrolase: purH.

Guanine ribonucleotide biosynthesis, IMP => GDP,GTP (module M00050, complete in this genome):
1. IMP => Xanthosine 5'-phosphate. IMP + NAD+ + H2O <=> Xanthosine 5'-phosphate + NADH + H+ (R01130, EC 1.1.1.205). Catalysed by IMP dehydrogenase: L085_10090.
2. Xanthosine 5'-phosphate => GMP. ATP + Xanthosine 5'-phosphate + Ammonia <=> AMP + Diphosphate + GMP (R01230, EC 6.3.5.2). Catalysed by GMP synthase (glutamine-hydrolysing): L085_06820, guaA (L085_10095), L085_15955. Alternatively: ATP + Xanthosine 5'-phosphate + L-Glutamine + H2O <=> AMP + Diphosphate + GMP + L-Glutamate (R01231, EC 6.3.5.2). Catalysed by GMP synthase (glutamine-hydrolysing): L085_06820, guaA, L085_15955.
3. GMP <=> GDP. ATP + GMP <=> ADP + GDP (R00332, EC 2.7.4.8). Catalysed by guanylate kinase: gmk (L085_04205).
4. GDP <=> GTP. ATP + GDP <=> ADP + GTP (R00330, EC 2.7.4.6). Catalysed by nucleoside-diphosphate kinase: ndk (L085_10005).

Adenine ribonucleotide biosynthesis, IMP => ADP,ATP (module M00049, complete in this genome):
1. IMP => N6-(1,2-Dicarboxyethyl)-AMP. GTP + IMP + L-Aspartate <=> GDP + Orthophosphate + N6-(1,2-Dicarboxyethyl)-AMP (R01135, EC 6.3.4.4). Catalysed by adenylosuccinate synthase: L085_02195.
2. N6-(1,2-Dicarboxyethyl)-AMP => AMP. N6-(1,2-Dicarboxyethyl)-AMP <=> Fumarate + AMP (R01083, EC 4.3.2.2). Catalysed by adenylosuccinate lyase: L085_18520.
3. AMP <=> ADP. ATP + AMP <=> 2 ADP (R00127, EC 2.7.4.3). Catalysed by adenylate kinase: adk (L085_23160).
4. ADP <=> ATP. ATP + NDP <=> ADP + Nucleoside triphosphate (R00331, EC 2.7.4.6). Catalysed by nucleoside-diphosphate kinase: ndk.

Deoxyribonucleotide biosynthesis, ADP/GDP/CDP/UDP => dATP/dGTP/dCTP/dUTP (module M00053, complete in this genome):
1. ADP => dADP. dADP + Thioredoxin disulfide + H2O <=> Thioredoxin + ADP (R02017, EC 1.17.4.1). Catalysed by ribonucleoside-diphosphate reductase alpha chain: L085_09455, L085_11790; ribonucleoside-diphosphate reductase beta chain: nrdF (L085_09450), nrdB (L085_11785).
2. dADP <=> dATP. ATP + dADP <=> ADP + dATP (R01137, EC 2.7.4.6). Catalysed by nucleoside-diphosphate kinase: ndk.
3. New starting compound: GDP => dGDP. dGDP + Thioredoxin disulfide + H2O <=> GDP + Thioredoxin (R02019, EC 1.17.4.1). Catalysed by ribonucleoside-diphosphate reductase alpha chain: L085_09455, L085_11790; ribonucleoside-diphosphate reductase beta chain: nrdF, nrdB.
4. dGDP <=> dGTP. ATP + dGDP <=> ADP + dGTP (R01857, EC 2.7.4.6). Catalysed by nucleoside-diphosphate kinase: ndk.
5. New starting compound: CDP => dCDP. dCDP + Thioredoxin disulfide + H2O <=> Thioredoxin + CDP (R02024, EC 1.17.4.1). Catalysed by ribonucleoside-diphosphate reductase alpha chain: L085_09455, L085_11790; ribonucleoside-diphosphate reductase beta chain: nrdF, nrdB.
6. dCDP => dCTP. ATP + dCDP <=> ADP + dCTP (R02326, EC 2.7.4.6). Catalysed by nucleoside-diphosphate kinase: ndk.
7. New starting compound: UDP => dUDP. dUDP + Thioredoxin disulfide + H2O <=> Thioredoxin + UDP (R02018, EC 1.17.4.1). Catalysed by ribonucleoside-diphosphate reductase alpha chain: L085_09455, L085_11790; ribonucleoside-diphosphate reductase beta chain: nrdF, nrdB.
8. dUDP => dUTP. ATP + dUDP <=> ADP + dUTP (R02331, EC 2.7.4.6). Catalysed by nucleoside-diphosphate kinase: ndk.

Adenine ribonucleotide degradation, AMP => Urate (module M00958, partly present):
1. AMP => IMP. Reaction R00181. No gene is listed for this step.
2. IMP => Inosine. IMP + H2O <=> Inosine + Orthophosphate (R01126, EC 3.1.3.5, 3.1.3.-). Catalysed by 5'-nucleotidase: L085_01565; 5'-nucleotidase: L085_22485; 5'/3'-nucleotidase: surE (L085_00220); 5'-nucleotidase / UDP-sugar diphosphatase: ushA (L085_23120); GMP/IMP 5'-nucleotidase: L085_03105.
3. From the substrate of step 1: AMP => Adenosine. AMP + H2O <=> Adenosine + Orthophosphate (R00183, EC 3.1.3.5). Catalysed by 5'-nucleotidase: L085_01565; 5'-nucleotidase: L085_22485; 5'/3'-nucleotidase: surE; 5'-nucleotidase / UDP-sugar diphosphatase: ushA.
4. Adenosine => Inosine. Adenosine + H2O <=> Inosine + Ammonia (R01560, EC 3.5.4.4). Catalysed by adenosine deaminase: L085_03485, L085_17375; purine-nucleoside/S-methyl-5'-thioadenosine phosphorylase / adenosine deaminase: L085_00010.
5. Inosine <=> Hypoxanthine. Inosine + Orthophosphate <=> Hypoxanthine + alpha-D-Ribose 1-phosphate (R01863, EC 2.4.2.1). Catalysed by purine-nucleoside phosphorylase: L085_07105; purine-nucleoside phosphorylase: L085_00985; purine-nucleoside/S-methyl-5'-thioadenosine phosphorylase / adenosine deaminase: L085_00010; purine/pyrimidine-nucleoside phosphorylase: L085_23605.
6. Hypoxanthine => Xanthine. Reaction R01768 or R01769. No gene is listed for this step.
7. Xanthine => Urate. Reaction R02103 or R02107. No gene is listed for this step.

Guanine ribonucleotide degradation, GMP => Urate (module M00959, partly present):
1. GMP => Guanosine. GMP + H2O <=> Guanosine + Orthophosphate (R01227, EC 3.1.3.5, 3.1.3.-). Catalysed by 5'-nucleotidase: L085_01565; 5'-nucleotidase: L085_22485; 5'/3'-nucleotidase: surE; 5'-nucleotidase / UDP-sugar diphosphatase: ushA; GMP/IMP 5'-nucleotidase: L085_03105.
2. Guanosine <=> Guanine. Guanosine + Orthophosphate <=> Guanine + alpha-D-Ribose 1-phosphate (R02147, EC 2.4.2.1). Catalysed by purine-nucleoside phosphorylase: L085_07105; purine-nucleoside phosphorylase: L085_00985; purine-nucleoside/S-methyl-5'-thioadenosine phosphorylase / adenosine deaminase: L085_00010; purine/pyrimidine-nucleoside phosphorylase: L085_23605.
3. Guanine => Xanthine. Guanine + H2O <=> Xanthine + Ammonia (R01676, EC 3.5.4.3). Catalysed by guanine deaminase: L085_17160.
4. Xanthine => Urate. Reaction R02103 or R02107. No gene is listed for this step.

Further reactions:
- D-Ribose 5-phosphate => 5-Phospho-alpha-D-ribose 1-diphosphate. ATP + D-Ribose 5-phosphate <=> AMP + 5-Phospho-alpha-D-ribose 1-diphosphate (R01049, EC 2.7.6.1). Catalysed by ribose-phosphate pyrophosphokinase: L085_18720.
- 1-(5'-Phosphoribosyl)-5-amino-4-imidazolecarboxamide <=> 5-Amino-4-imidazolecarboxyamide. 1-(5'-Phosphoribosyl)-5-amino-4-imidazolecarboxamide + Diphosphate <=> 5-Amino-4-imidazolecarboxyamide + 5-Phospho-alpha-D-ribose 1-diphosphate (R04378, EC 2.4.2.7). Catalysed by adenine phosphoribosyltransferase: L085_23185.
- AMP => Adenine. AMP + H2O <=> Adenine + D-Ribose 5-phosphate (R00182, EC 3.2.2.4). Catalysed by AMP nucleosidase: L085_12685; pyrimidine/purine-5'-nucleotide nucleosidase: L085_09080.
- Hypoxanthine => IMP. IMP + Diphosphate <=> Hypoxanthine + 5-Phospho-alpha-D-ribose 1-diphosphate (R01132, EC 2.4.2.8). Catalysed by hypoxanthine phosphoribosyltransferase: L085_07970.
- Adenine <=> Deoxyadenosine. Deoxyadenosine + Orthophosphate <=> Adenine + 2-Deoxy-D-ribose 1-phosphate (R02557, EC 2.4.2.1). Catalysed by purine-nucleoside phosphorylase: L085_07105; purine-nucleoside phosphorylase: L085_00985.
- dAMP <=> dADP. ATP + dAMP <=> ADP + dADP (R01547, EC 2.7.4.3). Catalysed by adenylate kinase: adk.
- dAMP <=> Deoxyadenosine. dAMP + H2O <=> Deoxyadenosine + Orthophosphate (R02088, EC 3.1.3.5, 3.1.3.89). Catalysed by 5'-nucleotidase: L085_01565; 5'-nucleotidase: L085_22485; 5'/3'-nucleotidase: surE; 5'-deoxynucleotidase: L085_11580; 5'-nucleotidase / UDP-sugar diphosphatase: ushA.
- Deoxyadenosine => Deoxyinosine. Deoxyadenosine + H2O <=> Deoxyinosine + Ammonia (R02556, EC 3.5.4.4). Catalysed by adenosine deaminase: L085_03485, L085_17375.
- Deoxyinosine <=> Hypoxanthine. Deoxyinosine + Orthophosphate <=> Hypoxanthine + 2-Deoxy-D-ribose 1-phosphate (R02748, EC 2.4.2.1). Catalysed by purine-nucleoside phosphorylase: L085_07105; purine-nucleoside phosphorylase: L085_00985.
- AMP <=> Adenine. AMP + Diphosphate <=> Adenine + 5-Phospho-alpha-D-ribose 1-diphosphate (R00190, EC 2.4.2.7). Catalysed by adenine phosphoribosyltransferase: L085_23185.
- Inosine <=> IMP. ATP + Inosine <=> ADP + IMP (R01131, EC 2.7.1.73). Catalysed by inosine kinase: L085_23135.
- Inosine => Hypoxanthine. Inosine + H2O <=> Hypoxanthine + D-Ribose (R01770, EC 3.2.2.2). Catalysed by inosine/uridine nucleosidase: L085_06410.
- Adenosine <=> Adenine. Adenosine + Orthophosphate <=> Adenine + alpha-D-Ribose 1-phosphate (R01561, EC 2.4.2.1). Catalysed by purine-nucleoside phosphorylase: L085_07105; purine-nucleoside phosphorylase: L085_00985; purine-nucleoside/S-methyl-5'-thioadenosine phosphorylase / adenosine deaminase: L085_00010; purine/pyrimidine-nucleoside phosphorylase: L085_23605.
- Xanthine => Xanthosine 5'-phosphate. Xanthosine 5'-phosphate + Diphosphate <=> Xanthine + 5-Phospho-alpha-D-ribose 1-diphosphate (R02142, EC 2.4.2.22, 2.4.2.8). Catalysed by hypoxanthine phosphoribosyltransferase: L085_07970; xanthine phosphoribosyltransferase: L085_23975.
- Xanthosine 5'-phosphate => Xanthosine. Xanthosine 5'-phosphate + H2O <=> Xanthosine + Orthophosphate (R02719, EC 3.1.3.5). Catalysed by 5'-nucleotidase: L085_01565; 5'-nucleotidase: L085_22485; 5'/3'-nucleotidase: surE; 5'-nucleotidase / UDP-sugar diphosphatase: ushA.
- Xanthosine <=> Xanthine. Xanthosine + Orthophosphate <=> Xanthine + alpha-D-Ribose 1-phosphate (R02297, EC 2.4.2.1). Catalysed by purine-nucleoside phosphorylase: L085_07105; purine-nucleoside phosphorylase: L085_00985; purine/pyrimidine-nucleoside phosphorylase: L085_23605.
- Allantoate => (S)-Ureidoglycine. Allantoate + H2O <=> (S)-Ureidoglycine + Ammonia + CO2 (R02423, EC 3.5.3.9). Catalysed by allantoate deiminase: L085_22960, L085_24105.
- (S)-Ureidoglycine => (S)-Ureidoglycolate. (S)-Ureidoglycine + H2O <=> (S)-Ureidoglycolate + Ammonia (R05554, EC 3.5.3.26). Catalysed by (S)-ureidoglycine aminohydrolase: L085_22970.
- (S)-Ureidoglycolate <=> Urea + Glyoxylate. (S)-Ureidoglycolate <=> Glyoxylate + Urea (R00776, EC 4.3.2.3). Catalysed by ureidoglycolate lyase: L085_23005.
- (S)-Ureidoglycolate => Oxalureate. (S)-Ureidoglycolate + NAD+ <=> Oxalureate + NADH + H+ (R02935, EC 1.1.1.350). Catalysed by ureidoglycolate dehydrogenase (NAD+): L085_22955.
- Oxalureate => Oxamate + Carbamoyl phosphate. Carbamoyl phosphate + Oxamate <=> Orthophosphate + Oxalureate (R02937, EC 2.1.3.5). Catalysed by oxamate carbamoyltransferase subunit AllF: L085_22950; oxamate carbamoyltransferase subunit AllG: L085_22945; oxamate carbamoyltransferase subunit AllH: L085_22940.
- Carbamoyl phosphate => HCO3- + Ammonia. ATP + Ammonia + HCO3- <=> ADP + Carbamoyl phosphate + H2O (R00150, EC 2.7.2.2). Catalysed by carbamate kinase: L085_22935.
- (S)-Ureidoglycolate => Oxalureate. (S)-Ureidoglycolate + NADP+ <=> Oxalureate + NADPH + H+ (R02936, EC 1.1.1.154). Catalysed by ureidoglycolate dehydrogenase (NAD+): L085_22955.
- (S)-Ureidoglycine => Glycine + Oxalureate. (S)-Ureidoglycine + Glyoxylate <=> Glycine + Oxalureate (R10908, EC 2.6.1.112). Catalysed by (S)-ureidoglycine---glyoxylate transaminase: L085_24110.
- P1,P4-Bis(5'-adenosyl)tetraphosphate => ADP. P1,P4-Bis(5'-adenosyl)tetraphosphate + H2O <=> 2 ADP (R00125, EC 3.6.1.41). Catalysed by bis(5'-nucleosyl)-tetraphosphatase (symmetrical): apaH (L085_00715).
- ATP => AMP. ATP + H2O <=> AMP + Diphosphate (R00087, EC 3.6.1.9). Catalysed by nucleoside triphosphate diphosphatase: mazG (L085_00360).
- ATP => 3',5'-Cyclic AMP. ATP <=> 3',5'-Cyclic AMP + Diphosphate (R00089, EC 4.6.1.1). Catalysed by adenylate cyclase, class 1: cyaA (L085_05310).
- 3',5'-Cyclic AMP => AMP. 3',5'-Cyclic AMP + H2O <=> AMP (R00191, EC 3.1.4.17, 3.1.4.53). Catalysed by 3',5'-cyclic-nucleotide phosphodiesterase: L085_22360; 3',5'-cyclic-AMP phosphodiesterase: L085_07050.
- ATP => dATP. ATP + Formate <=> dATP + CO2 + H2O (R11634, EC 1.1.98.6). Catalysed by ribonucleoside-triphosphate reductase (formate): L085_01725.
- GMP => IMP. IMP + Ammonia + NADP+ <=> GMP + NADPH + H+ (R01134, EC 1.7.1.7). Catalysed by GMP reductase: L085_00450.
- GMP <=> Guanosine. ATP + Guanosine <=> ADP + GMP (R01228, EC 2.7.1.73). Catalysed by inosine kinase: L085_23135.
- Guanine => GMP. GMP + Diphosphate <=> Guanine + 5-Phospho-alpha-D-ribose 1-diphosphate (R01229, EC 2.4.2.22, 2.4.2.8). Catalysed by hypoxanthine phosphoribosyltransferase: L085_07970; xanthine phosphoribosyltransferase: L085_23975.
- dGTP => dGMP. dGTP + H2O <=> dGMP + Diphosphate (R01855, EC 3.6.1.-). Catalysed by XTP/dITP diphosphohydrolase: L085_07820.
- dGMP <=> Deoxyguanosine. dGMP + H2O <=> Deoxyguanosine + Orthophosphate (R01968, EC 3.1.3.5, 3.1.3.89). Catalysed by 5'-nucleotidase: L085_01565; 5'-nucleotidase: L085_22485; 5'/3'-nucleotidase: surE; 5'-deoxynucleotidase: L085_11580; 5'-nucleotidase / UDP-sugar diphosphatase: ushA.
- dGMP <=> dGDP. ATP + dGMP <=> ADP + dGDP (R02090, EC 2.7.4.8). Catalysed by guanylate kinase: gmk.
- N6-Succino-2-amino-2'-deoxyadenylate => dZMP. N6-Succino-2-amino-2'-deoxyadenylate <=> dZMP + Fumarate (R12851, EC 4.3.2.2). Catalysed by adenylosuccinate lyase: L085_18520.
- dZMP => dZDP. dZMP + ATP <=> dZDP + ADP (R12852, EC 2.7.4.8). Catalysed by guanylate kinase: gmk.
- dZDP => dZTP. dZDP + ATP <=> dZTP + ADP (R12853, EC 2.7.4.6). Catalysed by nucleoside-diphosphate kinase: ndk.
- Deoxyguanosine <=> Guanine. Deoxyguanosine + Orthophosphate <=> Guanine + 2-Deoxy-D-ribose 1-phosphate (R01969, EC 2.4.2.1). Catalysed by purine-nucleoside phosphorylase: L085_07105; purine-nucleoside phosphorylase: L085_00985.
- dGTP => Deoxyguanosine. dGTP + H2O <=> Deoxyguanosine + Triphosphate (R01856, EC 3.1.5.1). Catalysed by dGTPase: dgt (L085_00385).
- GTP => GMP. GTP + H2O <=> GMP + Diphosphate (R00426, EC 3.6.1.9). Catalysed by nucleoside triphosphate diphosphatase: mazG.
- GTP => Guanosine 3'-diphosphate 5'-triphosphate. ATP + GTP <=> AMP + Guanosine 3'-diphosphate 5'-triphosphate (R00429, EC 2.7.6.5). Catalysed by GTP pyrophosphokinase: relA (L085_00365); GTP diphosphokinase / guanosine-3',5'-bis(diphosphate) 3'-diphosphatase: L085_04215.
- Guanosine 3'-diphosphate 5'-triphosphate <=> Guanosine 3',5'-bis(diphosphate). Guanosine 3'-diphosphate 5'-triphosphate + H2O <=> Guanosine 3',5'-bis(diphosphate) + Orthophosphate (R03409, EC 3.6.1.11, 3.6.1.40). Catalysed by exopolyphosphatase / guanosine-5'-triphosphate,3'-diphosphate pyrophosphatase: L085_05205, L085_10350.
- Guanosine 3',5'-bis(diphosphate) <=> GDP. Guanosine 3',5'-bis(diphosphate) + H2O <=> GDP + Diphosphate (R00336, EC 3.1.7.2). Catalysed by GTP diphosphokinase / guanosine-3',5'-bis(diphosphate) 3'-diphosphatase: L085_04215.
- GTP => 3',5'-Cyclic GMP. GTP <=> 3',5'-Cyclic GMP + Diphosphate (R00434, EC 4.6.1.1). Catalysed by adenylate cyclase, class 1: cyaA.
- 3',5'-Cyclic GMP => GMP. 3',5'-Cyclic GMP + H2O <=> GMP (R01234, EC 3.1.4.17). Catalysed by 3',5'-cyclic-nucleotide phosphodiesterase: L085_22360.
- GTP => dGTP. GTP + Formate <=> dGTP + CO2 + H2O (R11633, EC 1.1.98.6). Catalysed by ribonucleoside-triphosphate reductase (formate): L085_01725.
- ITP => IDP. ITP + H2O <=> IDP + Orthophosphate (R00719, EC 3.6.1.73). Catalysed by inosine/xanthosine triphosphatase: L085_00915.
- IDP <=> ITP. ATP + IDP <=> ADP + ITP (R00722, EC 2.7.4.6). Catalysed by nucleoside-diphosphate kinase: ndk.
- ITP => IMP. ITP + H2O <=> IMP + Diphosphate (R00720, EC 3.6.1.66). Catalysed by XTP/dITP diphosphohydrolase: L085_07820; nucleoside triphosphate diphosphatase: mazG.
- ADP-ribose => D-Ribose 5-phosphate. ADP-ribose + H2O <=> AMP + D-Ribose 5-phosphate (R01054, EC 3.6.1.13, 3.6.1.-). Catalysed by ADP-ribose diphosphatase: nudF (L085_07040); ADP compounds hydrolase: nudE (L085_03095).
- alpha-D-Ribose 1-phosphate <=> D-Ribose 5-phosphate (R01057, EC 5.4.2.2, 5.4.2.7). Catalysed by phosphoglucomutase: L085_22415; phosphopentomutase: L085_00990.
- XTP => Xanthosine 5'-phosphate. XTP + H2O <=> Xanthosine 5'-phosphate + Diphosphate (R02720, EC 3.6.1.66). Catalysed by XTP/dITP diphosphohydrolase: L085_07820.
- dIDP <=> dITP. ATP + dIDP <=> ADP + dITP (R03530, EC 2.7.4.6). Catalysed by nucleoside-diphosphate kinase: ndk.
- dITP => 2'-Deoxyinosine 5'-phosphate. dITP + H2O <=> 2'-Deoxyinosine 5'-phosphate + Diphosphate (R03531, EC 3.6.1.66). Catalysed by XTP/dITP diphosphohydrolase: L085_07820.
- 2',3'-Cyclic AMP => 3'-AMP. 2',3'-Cyclic AMP + H2O <=> 3'-AMP (R03537, EC 3.1.4.16). Catalysed by 2',3'-cyclic-nucleotide 2'-phosphodiesterase / 3'-nucleotidase: cpdB (L085_02110), L085_22270.
- 3'-AMP => Adenosine. 3'-AMP + H2O <=> Adenosine + Orthophosphate (R01562, EC 3.1.3.6). Catalysed by 2',3'-cyclic-nucleotide 2'-phosphodiesterase / 3'-nucleotidase: cpdB, L085_22270; 5'/3'-nucleotidase: surE.
- 2',3'-Cyclic GMP => Guanosine 3'-phosphate. 2',3'-Cyclic GMP + H2O <=> Guanosine 3'-phosphate (R05135, EC 3.1.4.16). Catalysed by 2',3'-cyclic-nucleotide 2'-phosphodiesterase / 3'-nucleotidase: cpdB, L085_22270.
- Guanosine 3'-phosphate => Guanosine. Guanosine 3'-phosphate + H2O <=> Guanosine + Orthophosphate (R02148, EC 3.1.3.6). Catalysed by 2',3'-cyclic-nucleotide 2'-phosphodiesterase / 3'-nucleotidase: cpdB, L085_22270; 5'/3'-nucleotidase: surE.
- Sulfate => Adenylyl sulfate. ATP + Sulfate <=> Diphosphate + Adenylyl sulfate (R00529, EC 2.7.7.4). Catalysed by sulfate adenylyltransferase subunit 1: cysN (L085_00270); sulfate adenylyltransferase subunit 2: L085_00275.
- Adenylyl sulfate => 3'-Phosphoadenylyl sulfate. ATP + Adenylyl sulfate <=> ADP + 3'-Phosphoadenylyl sulfate (R00509, EC 2.7.1.25). Catalysed by adenylylsulfate kinase: L085_00265.

Compounds on the reference map, across all species:
ATP; ADP; CO2; Ammonia; AMP; GDP; Glycine; DNA; GTP; RNA; Glyoxylate; 3'-Phosphoadenylyl sulfate; Adenosine 3',5'-bisphosphate; Sulfate; L-Glutamine; ITP; Urea; IDP; D-Ribose 5-phosphate; 5-Phospho-alpha-D-ribose 1-diphosphate; IMP; dATP; GMP; Adenine; Carbamoyl phosphate; dADP; Oxalate; Adenosine; Adenylyl sulfate; Guanine; Hypoxanthine; dGTP; HCO3-; Inosine; ADP-ribose; Deoxyguanosine; dAMP; dGDP; dGMP; Urate; Xanthine; Guanosine; Allantoate; Deoxyadenosine; 3',5'-Cyclic AMP; (S)-Ureidoglycolate; alpha-D-Ribose 1-phosphate; Xanthosine 5'-phosphate; XTP; Oxalureate; 3',5'-Cyclic GMP; Guanosine 3',5'-bis(diphosphate); P1,P4-Bis(5'-adenosyl)tetraphosphate; P1,P4-Bis(5'-guanosyl) tetraphosphate; dIDP; dITP; 3'-AMP; Oxamate; Xanthosine; (S)-Ureidoglycine; (R)(-)-Allantoin; (S)-Allantoin; 2',3'-Cyclic AMP; N-Formiminoglycine; 5-Phosphoribosylamine; Aminoimidazole ribotide; Adenosine tetraphosphate; Inosine 5'-tetraphosphate; N6-(1,2-Dicarboxyethyl)-AMP; 5'-Phosphoribosylglycinamide; 5-Amino-4-imidazolecarboxyamide; 5'-Phosphoribosyl-N-formylglycinamide; P1,P4-Bis(5'-xanthosyl) tetraphosphate; Guanosine 3'-diphosphate 5'-triphosphate; 2-(Formamido)-N1-(5'-phosphoribosyl)acetamidine; 1-(5'-Phosphoribosyl)-5-amino-4-imidazolecarboxamide; 1-(5'-Phosphoribosyl)-5-formamido-4-imidazolecarboxamide; 1-(5-Phospho-D-ribosyl)-5-amino-4-imidazolecarboxylate; 1-(5'-Phosphoribosyl)-5-amino-4-(N-succinocarboxamide)-imidazole; 5-Aminoimidazole; Deoxyinosine; Urate-3-ribonucleoside; 5-Ureido-4-imidazole carboxylate; 5-Amino-4-imidazole carboxylate; Acetyl adenylate; Guanosine 3'-phosphate; 2',3'-Cyclic GMP; Imidazolone; 2'-Deoxyinosine 5'-phosphate; P1,P3-Bis(5'-adenosyl) triphosphate; 5'-Benzoylphosphoadenosine; 5'-Butyrylphosphoinosine; 5-Hydroxyisourate; 5-Hydroxy-2-oxo-4-ureido-2,5-dihydro-1H-imidazole-5-carboxylate; 5-Carboxyamino-1-(5-phospho-D-ribosyl)imidazole; N6-Succino-2-amino-2'-deoxyadenylate; dZMP; dZDP; dZTP; 8-Hydroxyadenine; 2,8-Dihydroxyadenine

Modules complete in this genome:
- De novo purine biosynthesis, PRPP + glutamine => IMP (M00048)
- Adenine ribonucleotide biosynthesis, IMP => ADP,ATP (M00049)
- Guanine ribonucleotide biosynthesis, IMP => GDP,GTP (M00050)
- Deoxyribonucleotide biosynthesis, ADP/GDP/CDP/UDP => dATP/dGTP/dCTP/dUTP (M00053)
- PRPP biosynthesis, ribose-5P => PRPP (M00005)

Related pathways:
- Pentose phosphate pathway; Arginine biosynthesis; Alanine, aspartate and glutamate metabolism; Glycine, serine and threonine metabolism; Histidine metabolism; Glyoxylate and dicarboxylate metabolism; Thiamine metabolism; Riboflavin metabolism; Folate biosynthesis
